Glucosinolate biosynthesis in Chlamydia trachomatis A/5291
Subsystem of Path2Models BMID000000142340, a genome-scale metabolic model of Chlamydia trachomatis A/5291. It holds 3 reactions and 1 gene.
The model assigns no subsystems; reactions are grouped by the KEGG pathway of their KEGG reaction, so a group may be only a fragment of its pathway. Arrows are two-way because the pipeline did not curate directions.

1. L-Leucine:2-oxoglutarate aminotransferase, EC 2.6.1.42, 2.6.1.6, 2.6.1.67
   4-methyl-2-oxopentanoate + L-glutamate ⇌ L-leucine zwitterion + 2-oxoglutarate  (intracellular)
   Genes: A5291_00834

2. L-Valine:2-oxoglutarate aminotransferase, EC 2.6.1.42, 2.6.1.6
   3-methyl-2-oxobutanoate + L-glutamate ⇌ L-valine zwitterion + 2-oxoglutarate  (intracellular)
   Genes: A5291_00834

3. L-Isoleucine:2-oxoglutarate aminotransferase, EC 2.6.1.42, 2.6.1.67
   2-oxoglutarate + L-isoleucine zwitterion ⇌ (S)-3-methyl-2-oxovalerate + L-glutamate  (intracellular)
   Genes: A5291_00834